One subsystem of mitocore_updated_15_04 (prashantbajpai/metabolic-model-of-mitochondria), a genome-scale metabolic model of Homo sapiens: 6 reactions.
The model file names no subsystems; reactions are grouped by the subsystem or pathway that their identifiers have in BiGG, VMH, KEGG or MetaCyc, so a group may be only a fragment of its pathway.

1. L-Gulonate 3-Dehydrogenase, EC 1.1.1.45
   guln + NAD <-> 3-Dehydro-L-gulonate + H + NADH  (cytosol)

2. Dehydro-L-Gulonate Decarboxylase, EC 4.1.1.34
   3-Dehydro-L-gulonate + H <-> CO2 + L-Xylulose  (cytosol)

3. Xylulose Reductase, EC 1.1.1.10
   H + NADPH + L-Xylulose <-> NADP + Xylitol C5H12O5  (cytosol)

4. UDPglucuronate Uridine-Monophosphohydrolase
   H2O + UDP-D-glucuronate -> D-Glucuronate 1-phosphate + 2 H + UMP C9H11N2O9P  (cytosol)

5. Glucuronate 1-Phosphate Phosphatase
   D-Glucuronate 1-phosphate + H2O -> D-Glucuronate + Orthophosphate  (cytosol)

6. UDPglucuronate Uridine-Diphosphohydrolase, EC 2.4.1.17, 3.2.1
   H2O + UDP-D-glucuronate -> D-Glucuronate + H + UDP C9H11N2O12P2  (cytosol)

Subsystem: Pentose and glucuronate interconversions